One subsystem of 1333651.0 (lanl/friendlyNets), a genome-scale metabolic model of Bifidobacterium moukalabense: 3 reactions and 3 genes.
The model file names no subsystems; reactions are grouped by the subsystem or pathway that their identifiers have in BiGG, VMH, KEGG or MetaCyc, so a group may be only a fragment of its pathway.

reaction | equation | compartment | EC | gene rule | PMID
UDP-N-acetylmuramate:L-alanine ligase (ADP-forming) | UDP-MurNAc + ATP + L-Alanine => UDP-N-acetylmuramoyl-L-alanine + ADP + Phosphate + H+ | cytosol | 6.3.2.8 | WP_137656255.1 | -
UDP-N-acetylmuramoyl-L-alanine:D-glutamate ligase(ADP-forming) | D-Glutamate + ATP + UDP-N-acetylmuramoyl-L-alanine => ADP + Phosphate + H+ + UDP-N-acetylmuramoyl-L-alanyl-D-glutamate | cytosol | 6.3.2.9 | WP_137656254.1 | -
glutamate racemase | L-Glutamate <=> D-Glutamate | cytosol | 5.1.1.3 | WP_137654803.1 | -

Genes: WP_137656255.1, WP_137656254.1, WP_137654803.1

Subsystem: D-Glutamine and D-glutamate metabolism